Path2Models BMID000000140763: Glucosinolate biosynthesis
Organism: Salinispora arenicola (strain CNS-205)
3 reactions and 3 genes.
The model assigns no subsystems; reactions are grouped by the KEGG pathway of their KEGG reaction, so a group may be only a fragment of its pathway. Arrows are two-way because the pipeline did not curate directions.

reaction | equation | compartment | EC | gene rule | PMID
MNXR32586_i: L-Valine:2-oxoglutarate aminotransferase | 3-methyl-2-oxobutanoate + L-glutamate <-> L-valine zwitterion + 2-oxoglutarate | intracellular | 2.6.1.42, 2.6.1.6 | Sare_1130 or Sare_0168 or MetaCyc_GH66_1150_MONOMER | -
MNXR31743_i: L-Isoleucine:2-oxoglutarate aminotransferase | 2-oxoglutarate + L-isoleucine zwitterion <-> (S)-3-methyl-2-oxovalerate + L-glutamate | intracellular | 2.6.1.42, 2.6.1.67 | Sare_1130 or MetaCyc_GH66_1150_MONOMER | -
MNXR31792_i: L-Leucine:2-oxoglutarate aminotransferase | 4-methyl-2-oxopentanoate + L-glutamate <-> L-leucine zwitterion + 2-oxoglutarate | intracellular | 2.6.1.42, 2.6.1.6, 2.6.1.67 | Sare_1130 or MetaCyc_GH66_1150_MONOMER | -